Path2Models BMID000000140831: Methane metabolism
Organism: Gardnerella vaginalis (strain 409-05)
13 reactions and 25 genes.
The model assigns no subsystems; reactions are grouped by the KEGG pathway of their KEGG reaction, so a group may be only a fragment of its pathway. Arrows are two-way because the pipeline did not curate directions.

- D-fructofuranose 1,6-bisphosphate(4-) <=> D-glyceraldehyde 3-phosphate + glycerone phosphate in the intracellular. D-fructose-1,6-bisphosphate D-glyceraldehyde-3-phosphate-lyase (glycerone-phosphate-forming) (EC 4.1.2.13), encoded by HMPREF0424_0114 or MetaCyc_GJPT_114_MONOMER.
- H(+) + NADH(2-) + oxaloacetate <=> NAD(+) + (S)-malate in the intracellular. (S)-malate:NAD+ oxidoreductase (EC 1.1.1.299, 1.1.1.37, 1.1.1.38), encoded by HMPREF0424_0584 or MetaCyc_GJPT_585_MONOMER.
- H(+) + NADH(2-) + 3-phospho-hydroxypyruvate <=> 3-phospho-D-glycerate + NAD(+) in the intracellular. 3-Phospho-D-glycerate:NAD+ 2-oxidoreductase (EC 1.1.1.95), no gene assigned.
- 3-phospho-D-glycerate <=> 2-phospho-D-glycerate in the intracellular. 2-Phospho-D-glycerate 2,3-phosphomutase (EC 5.4.2.1, 5.4.2.4), encoded by HMPREF0424_0371 or HMPREF0424_0394 or HMPREF0424_1011 or HMPREF0424_1307 or MetaCyc_GJPT_199_MONOMER or MetaCyc_GJPT_374_MONOMER or MetaCyc_GJPT_397_MONOMER or MetaCyc_GJPT_932_MONOMER or MetaCyc_GJPT_1006_MONOMER or MetaCyc_GJPT_1300_MONOMER.
- H2O + phosphoenolpyruvate <=> 2-phospho-D-glycerate in the intracellular. 2-phospho-D-glycerate hydro-lyase (phosphoenolpyruvate-forming) (EC 4.2.1.11), encoded by HMPREF0424_0662 or MetaCyc_GJPT_662_MONOMER.
- H2O + O-phospho-L-serine <=> L-serine + phosphate in the intracellular. O-phospho-L-serine phosphohydrolase (EC 3.1.3.2, 3.1.3.26, 3.1.3.3, 3.1.3.8), encoded by HMPREF0424_0898 or MetaCyc_GJPT_895_MONOMER.
- (6R)-5,10-methylenetetrahydrofolate + H2O + glycine <=> L-serine + (6S)-5,6,7,8-tetrahydrofolate in the intracellular. 5,10-Methylenetetrahydrofolate:glycine hydroxymethyltransferase (EC 2.1.2.1), no gene assigned.
- CoA + acetyl phosphate(2-) <=> acetyl-CoA(4-) + phosphate in the intracellular. acetyl-CoA:phosphate acetyltransferase (EC 2.3.1.8), encoded by HMPREF0424_0624 or MetaCyc_GJPT_625_MONOMER.
- H(+) + CO(2) + reduced ferredoxin + acetyl-CoA(4-) <=> CoA + oxidized ferredoxin + pyruvate in the intracellular. pyruvate:ferredoxin 2-oxidoreductase (CoA-acetylating) (EC 1.2.7.-, 1.2.7.1), encoded by HMPREF0424_0886.
- H2O + pyruvate + ATP <=> 2 H(+) + AMP + phosphoenolpyruvate + phosphate in the intracellular. ATP:pyruvate,water phosphotransferase (EC 2.7.9.2), encoded by HMPREF0424_0607.
- H(+) + oxaloacetate + phosphate <=> CO(2) + H2O + phosphoenolpyruvate in the intracellular. phosphate:oxaloacetate carboxy-lyase (adding phosphate;phosphoenolpyruvate-forming) (EC 4.1.1.31), encoded by HMPREF0424_0018.
- acetyl phosphate(2-) + ADP <=> acetate + ATP in the intracellular. ATP:acetate phosphotransferase (EC 2.7.2.1, 2.7.2.15), encoded by HMPREF0424_0623 or MetaCyc_GJPT_624_MONOMER.
- 2-oxoglutarate + O-phospho-L-serine <=> 3-phospho-hydroxypyruvate + L-glutamate in the intracellular. 3-Phosphoserine:2-oxoglutarate aminotransferase (EC 2.6.1.52), no gene assigned.